P2_E7 (Mvgnu/glyclact): Oxidative Phosphorylation
Organism: an organism or community that the file does not name
28 reactions and 35 genes.
The model file names no subsystems; reactions are grouped by the subsystem or pathway that their identifiers have in BiGG, VMH, KEGG or MetaCyc, so a group may be only a fragment of its pathway.

- ADP [cytosol] + 4 H+ [periplasm] + Phosphate [cytosol] <=> ATP [cytosol] + H2O [cytosol] + 3 H+ [cytosol]. ATP synthase (four protons for one ATP) (periplasm) (EC 3.6.3.14), encoded by HLNFMLOO_01608 or HLNFMLOO_02993. MetaNetX MNXR96136.
- 2 H+ [cytosol] + 0.5 O2 [cytosol] + Ubiquinol-8 [cytosol] => H2O [cytosol] + 2 H+ [extracellular space] + Ubiquinone-8 [cytosol]. Cytochrome oxidase bd (ubiquinol-8: 2 protons), encoded by HLNFMLOO_04247. MetaNetX MNXR97031.
- 2 H+ [cytosol] + 0.5 O2 [cytosol] + Ubiquinol-8 [cytosol] => H2O [cytosol] + 2 H+ [periplasm] + Ubiquinone-8 [cytosol]. Cytochrome oxidase bd (ubiquinol-8: 2 protons) (periplasm), encoded by HLNFMLOO_04247. MetaNetX MNXR97031.
- 2 Ferrocytochrome c C42H53FeN8O6S2 [cytosol] + H+ [cytosol] + 0.5 O2 [cytosol] => 2 Ferricytochrome c C42H52FeN8O6S2 [cytosol] + H2O [cytosol] + H+ [periplasm]. Cytochrome c oxidase bb3  05 protons1 electron    periplasm, encoded by HLNFMLOO_00436 and HLNFMLOO_00892 and HLNFMLOO_04333.
- Formate [periplasm] + 2 H+ [cytosol] + Ubiquinone-8 [cytosol] => CO2 [periplasm] + H+ [periplasm] + Ubiquinol-8 [cytosol]. Formate dehydrogenase (quinone-8) (periplasm), encoded by HLNFMLOO_05099. Rhea 29075, 29076; MetaNetX MNXR99478.
- Formate [periplasm] + 2 H+ [cytosol] + Ubiquinone-8 [cytosol] => CO2 [cytosol] + H+ [periplasm] + Ubiquinol-8 [cytosol]. Formate dehydrogenase (quinone-8) (periplasm) (EC 1.2.2.1), encoded by HLNFMLOO_05099. MetaNetX MNXR99479.
- Formate [periplasm] + 2 H+ [cytosol] + Menaquinone 8 [cytosol] => CO2 [periplasm] + H+ [periplasm] + Menaquinol 8 [cytosol]. Formate Dehydrogenase (menaquinone-8) (periplasm), encoded by HLNFMLOO_05099. MetaNetX MNXR99480.
- Formate [periplasm] + 2 H+ [cytosol] + Menaquinone 8 [cytosol] => CO2 [cytosol] + H+ [periplasm] + Menaquinol 8 [cytosol]. Formate Dehydrogenase (menaquinone-8) (periplasm) (EC 1.2.2.1), encoded by HLNFMLOO_05099. MetaNetX MNXR99481.
- D-Glucose [periplasm] + H2O [periplasm] + Ubiquinone-8 [cytosol] => D-Gluconate [periplasm] + H+ [periplasm] + Ubiquinol-8 [cytosol]. Glucose dehydrogenase (ubiquinone-8 as acceptor) (periplasm), encoded by HLNFMLOO_04786. MetaNetX MNXR100177.
- H+ + Menaquinone 8 + NADH => Menaquinol 8 + NAD+ in the cytosol. NADH dehydrogenase (menaquinone-8 & 0 protons), encoded by HLNFMLOO_01880 or HLNFMLOO_03624 or HLNFMLOO_04502 or (HLNFMLOO_00705 and HLNFMLOO_00709) or (HLNFMLOO_00704 and HLNFMLOO_00705 and HLNFMLOO_00709 and HLNFMLOO_00713). Rhea 29243, 29244; MetaNetX MNXR101863.
- 4 H+ [cytosol] + NADH [cytosol] + Ubiquinone-8 [cytosol] => 3 H+ [periplasm] + NAD+ [cytosol] + Ubiquinol-8 [cytosol]. NADH dehydrogenase (ubiquinone-8 & 3 protons) (periplasm) (EC 1.6.5.3), encoded by HLNFMLOO_00709 or (HLNFMLOO_00705 and HLNFMLOO_00709). MetaNetX MNXR101864.
- 4 H+ [cytosol] + Menaquinone 8 [cytosol] + NADH [cytosol] => 3 H+ [periplasm] + Menaquinol 8 [cytosol] + NAD+ [cytosol]. NADH dehydrogenase (menaquinone-8 & 3 protons) (periplasm) (EC 1.6.5.3), encoded by HLNFMLOO_00709 or (HLNFMLOO_00705 and HLNFMLOO_00709). MetaNetX MNXR101865.
- H+ + NADH + Ubiquinone-8 => NAD+ + Ubiquinol-8 in the cytosol. NADH dehydrogenase (ubiquinone-8 ), encoded by HLNFMLOO_00491 or HLNFMLOO_01880 or HLNFMLOO_02481 or HLNFMLOO_03624 or HLNFMLOO_04502 or (HLNFMLOO_00705 and HLNFMLOO_00709). Rhea 29107, 29108; MetaNetX MNXR101872.
- H+ + NADPH + Ubiquinone-8 => NADP+ + Ubiquinol-8 in the cytosol. NADPH Quinone Reductase (Ubiquinone-8), encoded by HLNFMLOO_02104 or HLNFMLOO_02481. Rhea 29111, 29112; MetaNetX MNXR101891.
- H+ + Menaquinone 8 + NADPH => Menaquinol 8 + NADP+ in the cytosol. NADPH Quinone Reductase (Menaquinone-8), encoded by HLNFMLOO_02104. Rhea 29115, 29116; MetaNetX MNXR101892.
- 5 H+ + 3 NADH + Nitrite => 2 H2O + 3 NAD+ + Ammonium in the cytosol. Nitrite Reductase (NADH) (EC 1.7.1.15, 1.7.1.4), no gene assigned. Rhea 24628, 24629; KEGG R00787; MetaNetX MNXR102062.
- H2O + Pyruvate + Ubiquinone-8 => Acetate + CO2 + Ubiquinol-8 in the cytosol. Pyruvate oxidase, encoded by HLNFMLOO_00808. Rhea 29167, 29168; MetaNetX MNXR103067.
- ATP + Phosphate => ADP + Diphosphate in the cytosol. Polyphosphate kinase, encoded by HLNFMLOO_01251 or HLNFMLOO_01358.
- ATP + Diphosphate => ADP + Inorganic triphosphate in the cytosol. Polyphosphate kinase, encoded by HLNFMLOO_01251 or HLNFMLOO_01358.
- 2 O2 + Ubiquinol-8 => 2 H+ + 2 Superoxide anion + Ubiquinone-8 in the cytosol. Quinol monooxygenase (Ubiquinol-8), no gene assigned. Rhea 29175, 29176; MetaNetX MNXR103392.
- FADH2 + Ubiquinone-8 => FAD + Ubiquinol-8 in the cytosol. Succinate dehyrdogenase, encoded by HLNFMLOO_01594. MetaNetX MNXR104630.
- H+ + NADPH + Oxidized thioredoxin => NADP+ + Reduced thioredoxin in the cytosol. Thioredoxin reductase (NADPH) (EC 1.6.4.5, 1.8.1.9), encoded by HLNFMLOO_00549 or HLNFMLOO_01042 or HLNFMLOO_01177 or HLNFMLOO_01271 or HLNFMLOO_01776 or HLNFMLOO_01887 or HLNFMLOO_02156 or HLNFMLOO_02736 or HLNFMLOO_02758 or HLNFMLOO_03890 or HLNFMLOO_04305 or HLNFMLOO_04369 or (HLNFMLOO_02588 and HLNFMLOO_04305) or (HLNFMLOO_02736 and HLNFMLOO_04305) or (HLNFMLOO_04305 and HLNFMLOO_04369). KEGG R02016; MetaNetX MNXR104766.
- 2-Demethylmenaquinol 8 [cytosol] + Dimethyl sulfoxide [periplasm] => 2-Demethylmenaquinone 8 [cytosol] + Dimethyl sulfide [periplasm] + H2O [periplasm]. Dimethyl sulfoxide reductase (Demethylmenaquinol 8) (periplasm), no gene assigned. MetaNetX MNXR97532.
- 2-Demethylmenaquinone 8 [cytosol] + 4 H+ [cytosol] + NADH [cytosol] => 2-Demethylmenaquinol 8 [cytosol] + 3 H+ [periplasm] + NAD+ [cytosol]. NADH dehydrogenase (demethylmenaquinone-8 & 3 protons) (periplasm) (EC 1.6.5.3), encoded by HLNFMLOO_00709 or (HLNFMLOO_00705 and HLNFMLOO_00709). MetaNetX MNXR101866.
- 2-Demethylmenaquinol 8 [cytosol] + Tetrathionate [periplasm] => 2-Demethylmenaquinone 8 [cytosol] + 2 H+ [periplasm] + 2 Thiosulfate [periplasm]. Tetrathionate Dehydrogenase Demethylmenaquinol 8 periplasm, no gene assigned. MetaNetX MNXR104780.
- 2-Demethylmenaquinone 8 + H+ + NADH => 2-Demethylmenaquinol 8 + NAD+ in the cytosol. NADH dehydrogenase (demethylmenaquinone-8 & 0 protons), encoded by HLNFMLOO_01880 or HLNFMLOO_03624 or HLNFMLOO_04502 or (HLNFMLOO_00705 and HLNFMLOO_00709) or (HLNFMLOO_00704 and HLNFMLOO_00705 and HLNFMLOO_00709 and HLNFMLOO_00713). Rhea 30507, 30508; MetaNetX MNXR101876.
- 2-Demethylmenaquinol 8 [cytosol] + H+ [periplasm] + Trimethylamine N-oxide [periplasm] => 2-Demethylmenaquinone 8 [cytosol] + H2O [periplasm] + Trimethylamine [periplasm]. Trimethylamine N-oxide reductase (demethylmenaquinol 8) (periplasm), no gene assigned. MetaNetX MNXR104881.
- 2-Demethylmenaquinone 8 + H+ + NADPH => 2-Demethylmenaquinol 8 + NADP+ in the cytosol. NADPH Quinone Reductase (2-Demethylmenaquinone-8), encoded by HLNFMLOO_02104. Rhea 30511, 30512; MetaNetX MNXR101893.

Genes: HLNFMLOO_01608, HLNFMLOO_02993, HLNFMLOO_04247, HLNFMLOO_00436, HLNFMLOO_00892, HLNFMLOO_04333, HLNFMLOO_05099, HLNFMLOO_04786, HLNFMLOO_01880, HLNFMLOO_03624, HLNFMLOO_04502, HLNFMLOO_00705, HLNFMLOO_00709, HLNFMLOO_00704, HLNFMLOO_00713, HLNFMLOO_00491, HLNFMLOO_02481, HLNFMLOO_02104, HLNFMLOO_00808, HLNFMLOO_01251, HLNFMLOO_01358, HLNFMLOO_01594, HLNFMLOO_00549, HLNFMLOO_01042, HLNFMLOO_01177, HLNFMLOO_01271, HLNFMLOO_01776, HLNFMLOO_01887, HLNFMLOO_02156, HLNFMLOO_02736, HLNFMLOO_02758, HLNFMLOO_03890, HLNFMLOO_04305, HLNFMLOO_04369, HLNFMLOO_02588